Valine, leucine, and isoleucine metabolism in Homo sapiens
Subsystem of model (SysBioChalmers/EnzymeConstrained_humanModels), a genome-scale metabolic model of Homo sapiens. It holds 43 reactions and 48 genes.

1. HMR_3747, EC 2.6.1.42
   AKG + valine -> 3-methyl-2-oxobutyrate + glutamate  (cytosol)
   Genes: BCAT1

2. Formation of 2-Hydroxy-Isovalerate (2HIVc), EC 1.1.1.27
   3-methyl-2-oxobutyrate + H+ + NADH <-> NAD+ + 2-Hydroxy-Isovalerate  (cytosol)
   Genes: LDHB or LDHA or UEVLD or LDHC or LDHAL6A or LDHAL6B
   Evidence: PMID 1429566

3. HMR_3777, EC 2.6.1.42
   AKG + isoleucine -> 2-oxo-3-methylvalerate + glutamate  (cytosol)
   Genes: BCAT1

4. Formation of 2-Hydroxy-3-Methyl-Valerate (2H3MVc), EC 1.1.1.27
   2-oxo-3-methylvalerate + H+ + NADH <-> NAD+ + 2-Hydroxy-3-Methyl-Valerate  (cytosol)
   Genes: LDHB or LDHA or UEVLD or LDHC or LDHAL6A or LDHAL6B
   Evidence: PMID 1429566

5. HMR_4797, EC 1.2.1.3
   2-methyl-3-oxopropanoate + H2O + NAD+ -> 2 H+ + methylmalonate + NADH  (cytosol)
   Genes: ALDH3A2 or ALDH2 or ALDH1B1 or ALDH9A1 or ALDH7A1
   Evidence: PMID 10947204, 10989432, 1527093, 16683190, 8120000, 8155713, 8634152, 9787093

6. HMR_6923, EC 2.6.1.42, 2.6.1.6
   AKG + leucine -> 4-methyl-2-oxopentanoate + glutamate  (cytosol)
   Genes: BCAT1

7. HMR_6924, EC 1.13.11.-
   4-methyl-2-oxopentanoate + O2 -> beta-hydroxy-beta-methylbutyrate + CO2  (cytosol)
   Genes: ALOXE3 or ALOX12B or IDO2
   Evidence: PMID 11027593

8. HMR_3769, EC 1.3.8.4
   3-methylcrotonyl-CoA + ubiquinol <-> isovaleryl-CoA + ubiquinone  (mitochondria)
   Genes: IVD
   Evidence: PMID 3597357, 9214289

9. HMR_3773, EC 6.4.1.4
   3-methylcrotonyl-CoA + ATP + HCO3- -> 3-methylglutaconyl-CoA + ADP + H+ + Pi  (mitochondria)
   Genes: MCCC1 or MCCC2
   Evidence: PMID 11401427

10. HMR_3775, EC 4.2.1.18
   3-methylglutaconyl-CoA + H2O <-> HMG-CoA  (mitochondria)
   Genes: AUH
   Evidence: PMID 3071703

11. HMR_3790, EC 1.2.3.1
   2-methyl-3-oxopropanoate + H2O + O2 -> H+ + H2O2 + methylmalonate  (cytosol)
   Genes: AOX1
   Evidence: PMID 11569919, 16143537

12. HMR_3206, EC 2.3.1.16
   2-methylacetoacetyl-CoA + CoA -> acetyl-CoA + propanoyl-CoA  (mitochondria)
   Genes: HADHA or HADHB or ACAA2
   Evidence: PMID 10064897, 1121274, 15043762, 2575092, 6378901, 7958339

13. HMR_3208, EC 6.4.1.3
   ATP + HCO3- + propanoyl-CoA -> ADP + H+ + methylmalonyl-CoA + Pi  (mitochondria)
   Genes: PCCB or PCCA
   Evidence: PMID 2740237, 6765947

14. HMR_3213, EC 5.1.99.1
   methylmalonyl-CoA -> (R)-methylmalonyl-CoA  (mitochondria)
   Genes: MCEE
   Evidence: PMID 11481338, 2862845, 3071715, 13934211

15. HMR_3215, EC 5.4.99.2
   (R)-methylmalonyl-CoA -> succinyl-CoA  (mitochondria)
   Genes: MMUT
   Evidence: PMID 2453061, 6124211, 9285782

16. HMR_8787, EC 4.1.1.9
   H+ + methylmalonyl-CoA -> CO2 + propanoyl-CoA  (mitochondria)
   Genes: MLYCD

17. HMR_3211, EC 1.3.8.7
   propanoyl-CoA + ubiquinone -> acrylyl-CoA + ubiquinol  (mitochondria)
   Genes: ACADM
   Evidence: PMID 10502673, 3597357, 4062874

18. HMR_3796, EC 6.2.1.1, 6.2.1.17
   AMP + H+ + propanoyl-CoA <-> CoA + propinol adenylate  (mitochondria)
   Genes: ACSS3 or ACSS2 or ACSS1
   Evidence: PMID 10843999, 1924964, 2009071, 2884217, 7341659

19. HMR_3744, EC 2.6.1.42
   AKG + valine -> 3-methyl-2-oxobutyrate + glutamate  (mitochondria)
   Genes: BCAT2
   Evidence: PMID 12234469, 12504794, 8938168, 9681479, 974100

20. HMR_3748, EC 1.2.1.25
   3-methyl-2-oxobutyrate + CoA + NAD+ -> CO2 + isobutyryl-CoA + NADH  (mitochondria)
   Genes: BCKDHB or TMEM91 or BCKDHA

21. HMR_6417, EC 2.3.1.168
   CoA + S-(2-methylpropanoyl)-dihydrolipoamide <-> dihydrolipoamide + isobutyryl-CoA  (mitochondria)
   Genes: DBT
   Evidence: PMID 9665099, 2699399

22. HMR_3751, EC 1.3.8.1, 1.3.99.12
   isobutyryl-CoA + ubiquinone -> methacrylyl-CoA + ubiquinol  (mitochondria)
   Genes: ACADS or ACADSB
   Evidence: PMID 12855692, 6401712, 6874697, 3597357

23. HMR_3753, EC 4.2.1.17
   H2O + methacrylyl-CoA -> 3-hydroxyisobutyryl-CoA  (mitochondria)
   Genes: HADHA or EHHADH or ECHS1
   Evidence: PMID 10671535, 12467702

24. HMR_3755, EC 3.1.2.4
   3-hydroxyisobutyryl-CoA + H2O -> 3-hydroxyisobutyrate + CoA + H+  (mitochondria)
   Genes: HIBCH
   Evidence: PMID 11580916, 8188708

25. HMR_3757, EC 1.1.1.31, 1.1.1.35
   3-hydroxyisobutyrate + NAD+ -> 2-methyl-3-oxopropanoate + H+ + NADH  (mitochondria)
   Genes: HSD17B10 or HIBADH or HADH
   Evidence: PMID 10329704, 10989433, 16466957, 16794601, 6773478, 8313870, 8687463

26. HMR_3761, EC 1.2.1.18
   2-methyl-3-oxopropanoate + CoA + NAD+ -> (R)-methylmalonyl-CoA + H+ + NADH  (mitochondria)
   Genes: ALDH6A1
   Evidence: PMID 10989432, 2768248

27. HMR_3795, EC 1.2.1.27
   2-methyl-3-oxopropanoate + CoA + NAD+ -> CO2 + NADH + propanoyl-CoA  (mitochondria)
   Genes: ALDH6A1
   Evidence: PMID 10989432, 1527093, 2768248, 8120000

28. HMR_8088, EC 2.6.1.22
   2-methyl-3-oxopropanoate + glutamate <-> AKG + L-3-amino-isobutanoate  (mitochondria)
   Genes: ABAT

29. HMR_3778, EC 2.6.1.42
   AKG + isoleucine -> 2-oxo-3-methylvalerate + glutamate  (mitochondria)
   Genes: BCAT2
   Evidence: PMID 12234469, 12504794, 8938168, 9681479, 974100

30. HMR_6419, EC 1.2.4.4
   2-oxo-3-methylvalerate + H+ + lipoamide -> CO2 + S-(2-methylbutanoyl)-dihydrolipoamide  (mitochondria)
   Genes: BCKDHB or TMEM91 or BCKDHA
   Evidence: PMID 11839747, 12387880, 15576032

31. HMR_6420, EC 2.3.1.168
   CoA + S-(2-methylbutanoyl)-dihydrolipoamide -> 2-methylbutyryl-CoA + dihydrolipoamide  (mitochondria)
   Genes: DBT
   Evidence: PMID 1943690

32. HMR_3783, EC 1.3.8.1, 1.3.99.12
   2-methylbutyryl-CoA + ubiquinone <-> tiglyl-CoA + ubiquinol  (mitochondria)
   Genes: ACADS or ACADSB
   Evidence: PMID 6401712

33. HMR_3785, EC 4.2.1.17
   H2O + tiglyl-CoA -> (S)-3-hydroxy-2-methylbutyryl-CoA  (mitochondria)
   Genes: HADHA or EHHADH or ECHS1
   Evidence: PMID 10671535, 12467702

34. HMR_3823, EC 1.1.1.178, 1.1.1.35
   (S)-3-hydroxy-2-methylbutyryl-CoA + NAD+ <-> 2-methylacetoacetyl-CoA + H+ + NADH  (mitochondria)
   Genes: HSD17B10 or HADH
   Evidence: PMID 10329704, 7639524, 8687463

35. HMR_3780, EC 1.2.1.25
   2-oxo-3-methylvalerate + CoA + NAD+ -> 2-methylbutyryl-CoA + CO2 + NADH  (mitochondria)
   Genes: BCKDHB or TMEM91 or BCKDHA

36. HMR_3792, EC 2.6.1.22, 2.6.1.40
   2-methyl-3-oxopropanoate + glutamate <-> AKG + D-3-amino-isobutanoate  (mitochondria)
   Genes: AGXT2 or ABAT
   Evidence: PMID 5773299

37. HMR_3765, EC 2.6.1.42, 2.6.1.6
   AKG + leucine -> 4-methyl-2-oxopentanoate + glutamate  (mitochondria)
   Genes: BCAT2
   Evidence: PMID 12234469, 12504794, 8938168, 9681479, 974100

38. HMR_6421, EC 1.2.4.4
   4-methyl-2-oxopentanoate + H+ + lipoamide -> CO2 + S-(3-methylbutanoyl)-dihydrolipoamide  (mitochondria)
   Genes: BCKDHB or TMEM91 or BCKDHA
   Evidence: PMID 11839747, 12387880, 15576032

39. HMR_6422, EC 2.3.1.168
   CoA + S-(3-methylbutanoyl)-dihydrolipoamide -> dihydrolipoamide + isovaleryl-CoA  (mitochondria)
   Genes: DBT
   Evidence: PMID 1943690

40. HMR_3767, EC 1.2.1.25
   4-methyl-2-oxopentanoate + CoA + NAD+ -> CO2 + isovaleryl-CoA + NADH  (mitochondria)
   Genes: BCKDHB or TMEM91 or BCKDHA

41. HMR_3759, EC 1.2.1.3, 1.2.3.1
   2-methyl-3-oxopropanoate + H2O + NAD+ -> 2 H+ + methylmalonate + NADH  (mitochondria)
   Genes: ALDH3A2 or ALDH2 or ALDH1B1 or AOX1 or ALDH9A1 or ALDH7A1
   Evidence: PMID 10947204, 10989432, 1527093, 16683190, 8120000, 8155713, 8634152, 9787093

42. HMR_3763, EC 3.1.2.17, 1.2.1.18
   CoA + H+ + methylmalonate -> (R)-methylmalonyl-CoA + H2O  (mitochondria)
   Genes: ALDH6A1
   Evidence: PMID 3071714, 6885824

43. HMR_6416, EC 1.2.4.4
   3-methyl-2-oxobutyrate + H+ + lipoamide -> CO2 + S-(2-methylpropanoyl)-dihydrolipoamide  (mitochondria)
   Genes: BCKDHB or TMEM91 or BCKDHA
   Evidence: PMID 11839747, 12387880, 15576032